One subsystem of Path2Models BMID000000142481, a genome-scale metabolic model of Listeria monocytogenes N53-1: 1 reaction and 1 gene.
The model assigns no subsystems; reactions are grouped by the KEGG pathway of their KEGG reaction, so a group may be only a fragment of its pathway. Arrows are two-way because the pipeline did not curate directions.

reaction | equation | compartment | EC | gene rule | PMID
delta2-isopentenyl-diphosphate:tRNA isopentenyltransferase | Dimethylallyl diphosphate + polynucleotide <=> diphosphate(3-) + tRNA containing 6-isopentenyladenosine | intracellular | 2.5.1.75, 2.5.1.8 | BN419_1524 | -

Subsystem: Zeatin biosynthesis